# Cardiolipin Biosynthesis CL(i-13:0/18:0/i-21:0/a-25:0) (SMP0320526)

Organism: Mus musculus
Category: Metabolite Pathway / Metabolic

## Summary
Cardiolipin (CL) is an important component of the inner mitochondrial membrane where it constitutes about 20% of the total lipid composition. It is essential for the optimal function of numerous enzymes that are involved in mitochondrial energy metabolism (Wikipedia). Cardiolipin biosynthesis occurs mainly in the mitochondria, but there also exists an alternative synthesis route for CDP-diacylglycerol that takes place in the endoplasmic reticulum. This second route may supplement this pathway. All membrane-localized enzymes are coloured dark green in the image. First, dihydroxyacetone phosphate (or glycerone phosphate) from glycolysis is used by the cytosolic enzyme glycerol-3-phosphate dehydrogenase [NAD(+)] to synthesize sn-glycerol 3-phosphate. Second, the mitochondrial outer membrane enzyme glycerol-3-phosphate acyltransferase esterifies an acyl-group to the sn-1 position of sn-glycerol 3-phosphate to form 1-acyl-sn-glycerol 3-phosphate (lysophosphatidic acid or LPA). Third, the enzyme 1-acyl-sn-glycerol-3-phosphate acyltransferase converts LPA into phosphatidic acid (PA or 1,2-diacyl-sn-glycerol 3-phosphate) by esterifying an acyl-group to the sn-2 position of the glycerol backbone. PA is then transferred to the inner mitochondrial membrane to continue cardiolipin synthesis. Fourth, magnesium-dependent phosphatidate cytidylyltransferase catalyzes the conversion of PA into CDP-diacylglycerol. Fifth, CDP-diacylglycerol--glycerol-3-phosphate 3-phosphatidyltransferase synthesizes phosphatidylglycerophosphate (PGP). Sixth, phosphatidylglycerophosphatase and protein-tyrosine phosphatase dephosphorylates PGP to form phosphatidylglycerol (PG). Last, cardiolipin synthase catalyzes the synthesis of cardiolipin by transferring a phosphatidyl group from a second CDP-diacylglycerol to PG. It requires a divalent metal cation cofactor.

## References
PMID 3027100, PMID 3755721, PMID 3015943, PMID 1721057, PMID 16682971, PMID 16141072